A KEGG organism pathway
Organism: Chthonomonas calidirosea (Prokaryotes > Bacteria > Armatimonadota > Chthonomonas) (part 4 of 6)
The steps and any description are KEGG's general ones. This genome's genes are matched to them by orthology.

## Reaction sequence 54
1. Dimethylallyl diphosphate + Isopentenyl diphosphate <=> Geranyl diphosphate. Dimethylallyl diphosphate + Isopentenyl diphosphate <=> Diphosphate + Geranyl diphosphate (R01658, EC 2.5.1.1). Catalysed by geranylgeranyl diphosphate synthase, type II: CCALI_00267.
2. Geranyl diphosphate + Isopentenyl diphosphate <=> trans,trans-Farnesyl diphosphate. Geranyl diphosphate + Isopentenyl diphosphate <=> Diphosphate + trans,trans-Farnesyl diphosphate (R02003, EC 2.5.1.10). Catalysed by geranylgeranyl diphosphate synthase, type II: CCALI_00267.
3. trans,trans-Farnesyl diphosphate + Isopentenyl diphosphate <=> Geranylgeranyl diphosphate. trans,trans-Farnesyl diphosphate + Isopentenyl diphosphate <=> Diphosphate + Geranylgeranyl diphosphate (R02061, EC 2.5.1.29). Catalysed by geranylgeranyl diphosphate synthase, type II: CCALI_00267.

## Reaction sequence 55
1. Phosphoenolpyruvate <=> Oxaloacetate. Reaction R00345 (CCALI_01823), as in step 1 of reaction sequence 30.
2. Oxaloacetate <=> L-Aspartate. L-Aspartate + 2-Oxoglutarate <=> Oxaloacetate + L-Glutamate (R00355, EC 2.6.1.1). Catalysed by aspartate aminotransferase: CCALI_00816.
3. L-Aspartate <=> Oxaloacetate. Reaction R00355 (CCALI_00816), as in step 2 of reaction sequence 55.
4. Oxaloacetate <=> Phosphoenolpyruvate. ATP + Oxaloacetate <=> ADP + Phosphoenolpyruvate + CO2 (R00341, EC 4.1.1.49). Catalysed by phosphoenolpyruvate carboxykinase (ATP): CCALI_01874.

## Reaction sequence 56 (genes listed for only part of it)
1. Sulfate <=> Adenylyl sulfate. ATP + Sulfate <=> Diphosphate + Adenylyl sulfate (R00529, EC 2.7.7.4). Catalysed by sulfate adenylyltransferase: CCALI_02683.
2. Adenylyl sulfate <=> 3'-Phosphoadenylyl sulfate. ATP + Adenylyl sulfate <=> ADP + 3'-Phosphoadenylyl sulfate (R00509, EC 2.7.1.25). Catalysed by adenylylsulfate kinase: CCALI_02681.
3. 3'-Phosphoadenylyl sulfate <=> Sulfite. Thioredoxin + 3'-Phosphoadenylyl sulfate <=> Thioredoxin disulfide + Sulfite + Adenosine 3',5'-bisphosphate (R02021, EC 1.8.4.8). Catalysed by phosphoadenosine phosphosulfate reductase: CCALI_01162.
4. Sulfite <=> Hydrogen sulfide. Reaction R00858 or R00859. No gene is listed for this step.

## Reaction sequence 57 (genes listed for only part of it)
1. Pyruvate <=> (R)-2-Methylmalate. Reaction R07399. No gene is listed for this step.
2. (R)-2-Methylmalate <=> 2-Methylmaleate. (R)-2-Methylmalate <=> 2-Methylmaleate + H2O (R03896, EC 4.2.1.35). Catalysed by 3-isopropylmalate/(R)-2-methylmalate dehydratase large subunit: CCALI_02739; 3-isopropylmalate/(R)-2-methylmalate dehydratase small subunit: CCALI_02738.
3. 2-Methylmaleate <=> D-erythro-3-Methylmalate. 2-Methylmaleate + H2O <=> D-erythro-3-Methylmalate (R03898, EC 4.2.1.35). Catalysed by 3-isopropylmalate/(R)-2-methylmalate dehydratase large subunit: CCALI_02739; 3-isopropylmalate/(R)-2-methylmalate dehydratase small subunit: CCALI_02738.
4. D-erythro-3-Methylmalate <=> 2-Oxobutanoate. 2-Oxobutanoate + CO2 + NADH + H+ <=> D-erythro-3-Methylmalate + NAD+ (R00994, EC 1.1.1.85). Catalysed by 3-isopropylmalate dehydrogenase: CCALI_01023.

## Reaction sequence 58 (genes listed for only part of it)
1. Sedoheptulose 7-phosphate <=> D-glycero-alpha-D-manno-Heptose 7-phosphate (R09769, EC 5.3.1.28). Catalysed by D-sedoheptulose 7-phosphate isomerase: CCALI_01559.
2. D-glycero-alpha-D-manno-Heptose 7-phosphate <=> D-glycero-alpha-D-manno-Heptose 1,7-bisphosphate. D-glycero-alpha-D-manno-Heptose 7-phosphate + ATP <=> D-glycero-alpha-D-manno-Heptose 1,7-bisphosphate + ADP (R09770, EC 2.7.1.168). Catalysed by D-glycero-alpha-D-manno-heptose-7-phosphate kinase: CCALI_00208, CCALI_02129.
3. D-glycero-alpha-D-manno-Heptose 1,7-bisphosphate <=> D-glycero-alpha-D-manno-Heptose 1-phosphate. D-glycero-alpha-D-manno-Heptose 1,7-bisphosphate + H2O <=> D-glycero-alpha-D-manno-Heptose 1-phosphate + Orthophosphate (R09771, EC 3.1.3.83). Catalysed by D-glycero-D-manno-heptose 1,7-bisphosphate phosphatase: CCALI_00671.
4. D-glycero-alpha-D-manno-Heptose 1-phosphate <=> GDP-D-glycero-alpha-D-manno-heptose. Reaction R09772. No gene is listed for this step.

## Reaction sequence 59 (genes listed for only part of it)
1. 3-Phospho-D-glycerate <=> 3-Phosphonooxypyruvate. 3-Phospho-D-glycerate + NAD+ <=> 3-Phosphonooxypyruvate + NADH + H+ (R01513, EC 1.1.1.95). Catalysed by D-3-phosphoglycerate dehydrogenase / 2-oxoglutarate reductase: CCALI_02451.
2. 3-Phosphonooxypyruvate <=> O-Phospho-L-serine. O-Phospho-L-serine + 2-Oxoglutarate <=> 3-Phosphonooxypyruvate + L-Glutamate (R04173, EC 2.6.1.52). Catalysed by phosphoserine aminotransferase: CCALI_00700.
3. O-Phospho-L-serine <=> L-Serine. Reaction R00582. No gene is listed for this step.

## Reaction sequence 60 (genes listed for only part of it)
1. L-Methionine <=> S-Adenosyl-L-methionine. Orthophosphate + Diphosphate + S-Adenosyl-L-methionine <=> ATP + L-Methionine + H2O (R00177, EC 2.5.1.6). Catalysed by S-adenosylmethionine synthetase: CCALI_02633.
2. S-Adenosyl-L-methionine <=> S-Adenosyl-L-homocysteine. Reaction R04858. No gene is listed for this step.
3. S-Adenosyl-L-homocysteine <=> L-Homocysteine. S-Adenosyl-L-homocysteine + H2O <=> Adenosine + L-Homocysteine (R00192, EC 3.13.2.1). Catalysed by adenosylhomocysteinase: CCALI_01905.
4. L-Serine + L-Homocysteine <=> L-Cystathionine. Reaction R01290. No gene is listed for this step.

## Reaction sequence 61 (genes listed for only part of it)
1. Triacylglycerol <=> 1,2-Diacyl-sn-glycerol. Triacylglycerol + H2O <=> 1,2-Diacyl-sn-glycerol + Fatty acid (R02250, EC 3.1.1.3). Catalysed by triacylglycerol lipase: CCALI_00339.
2. 1,2-Diacyl-sn-glycerol <=> 1-Acylglycerol. 1,2-Diacyl-sn-glycerol + H2O <=> 1-Acylglycerol + Fatty acid (R02687, EC 3.1.1.3). Catalysed by triacylglycerol lipase: CCALI_00339.
3. 1-Acylglycerol <=> Glycerol. Reaction R01351. No gene is listed for this step.

## Reaction sequence 62 (genes listed for only part of it)
1. UDP-N-acetyl-alpha-D-glucosamine <=> UDP-N-acetyl-2-amino-2-deoxy-D-glucuronate. Reaction R00421. No gene is listed for this step.
2. UDP-N-acetyl-2-amino-2-deoxy-D-glucuronate <=> UDP-N-acetyl-D-galactosaminuronic acid (R08706, EC 5.1.3.45). Catalysed by UDP-N-acetylglucosamine/UDP-N-acetyl-alpha-D-glucosaminouronate 4-epimerase: CCALI_02167.
3. From the substrate of step 1: UDP-N-acetyl-alpha-D-glucosamine <=> UDP-N-acetyl-D-galactosamine (R00418, EC 5.1.3.7). Catalysed by UDP-N-acetylglucosamine/UDP-N-acetyl-alpha-D-glucosaminouronate 4-epimerase: CCALI_02167.
4. UDP-N-acetyl-D-galactosamine <=> UDP-N-acetyl-D-galactosaminuronic acid. Reaction R06894. No gene is listed for this step.

## Further reactions
- (S)-3-Hydroxyhexadecanoyl-CoA <=> 3-Oxopalmitoyl-CoA. (S)-3-Hydroxyhexadecanoyl-CoA + NAD+ <=> 3-Oxopalmitoyl-CoA + NADH + H+ (R04737, EC 1.1.1.35). Catalysed by 3-hydroxyacyl-CoA dehydrogenase: CCALI_01311.
- 3-Oxopalmitoyl-CoA <=> Tetradecanoyl-CoA + Acetyl-CoA. Tetradecanoyl-CoA + Acetyl-CoA <=> CoA + 3-Oxopalmitoyl-CoA (R03991, EC 2.3.1.16). Catalysed by acetyl-CoA acyltransferase: CCALI_02776.
- (S)-3-Hydroxytetradecanoyl-CoA <=> 3-Oxotetradecanoyl-CoA. (S)-3-Hydroxytetradecanoyl-CoA + NAD+ <=> 3-Oxotetradecanoyl-CoA + NADH (R04739, EC 1.1.1.35). Catalysed by 3-hydroxyacyl-CoA dehydrogenase: CCALI_01311.
- 3-Oxotetradecanoyl-CoA <=> Lauroyl-CoA + Acetyl-CoA. Lauroyl-CoA + Acetyl-CoA <=> CoA + 3-Oxotetradecanoyl-CoA (R03858, EC 2.3.1.16). Catalysed by acetyl-CoA acyltransferase: CCALI_02776.
- (S)-3-Hydroxydodecanoyl-CoA <=> 3-Oxododecanoyl-CoA. (S)-3-Hydroxydodecanoyl-CoA + NAD+ <=> 3-Oxododecanoyl-CoA + NADH + H+ (R04741, EC 1.1.1.35). Catalysed by 3-hydroxyacyl-CoA dehydrogenase: CCALI_01311.
- 3-Oxododecanoyl-CoA <=> Decanoyl-CoA + Acetyl-CoA. Decanoyl-CoA + Acetyl-CoA <=> CoA + 3-Oxododecanoyl-CoA (R04742, EC 2.3.1.16). Catalysed by acetyl-CoA acyltransferase: CCALI_02776.
- (S)-Hydroxydecanoyl-CoA <=> 3-Oxodecanoyl-CoA. (S)-Hydroxydecanoyl-CoA + NAD+ <=> 3-Oxodecanoyl-CoA + NADH + H+ (R04743, EC 1.1.1.35). Catalysed by 3-hydroxyacyl-CoA dehydrogenase: CCALI_01311.
- 3-Oxodecanoyl-CoA <=> Octanoyl-CoA + Acetyl-CoA. Octanoyl-CoA + Acetyl-CoA <=> CoA + 3-Oxodecanoyl-CoA (R03778, EC 2.3.1.16). Catalysed by acetyl-CoA acyltransferase: CCALI_02776.
- (S)-3-Hydroxyoctanoyl-CoA <=> 3-Oxooctanoyl-CoA. (S)-3-Hydroxyoctanoyl-CoA + NAD+ <=> 3-Oxooctanoyl-CoA + NADH + H+ (R04745, EC 1.1.1.35). Catalysed by 3-hydroxyacyl-CoA dehydrogenase: CCALI_01311.
- 3-Oxooctanoyl-CoA <=> Hexanoyl-CoA + Acetyl-CoA. Hexanoyl-CoA + Acetyl-CoA <=> CoA + 3-Oxooctanoyl-CoA (R04747, EC 2.3.1.16). Catalysed by acetyl-CoA acyltransferase: CCALI_02776.
- (S)-Hydroxyhexanoyl-CoA <=> 3-Oxohexanoyl-CoA. (S)-Hydroxyhexanoyl-CoA + NAD+ <=> 3-Oxohexanoyl-CoA + NADH + H+ (R04748, EC 1.1.1.35). Catalysed by 3-hydroxyacyl-CoA dehydrogenase: CCALI_01311.
- 3-Oxohexanoyl-CoA <=> Butanoyl-CoA + Acetyl-CoA. Acetyl-CoA + Butanoyl-CoA <=> CoA + 3-Oxohexanoyl-CoA (R01177, EC 2.3.1.16). Catalysed by acetyl-CoA acyltransferase: CCALI_02776.
- (S)-3-Hydroxybutanoyl-CoA <=> Acetoacetyl-CoA. (S)-3-Hydroxybutanoyl-CoA + NAD+ <=> Acetoacetyl-CoA + NADH + H+ (R01975, EC 1.1.1.35). Catalysed by 3-hydroxyacyl-CoA dehydrogenase: CCALI_01311.
- Acetoacetyl-CoA <=> Acetyl-CoA. 2 Acetyl-CoA <=> CoA + Acetoacetyl-CoA (R00238, EC 2.3.1.16). Catalysed by acetyl-CoA acyltransferase: CCALI_02776.
- 3-Oxo-OPC8-CoA <=> OPC6-CoA. OPC6-CoA + Acetyl-CoA <=> CoA + 3-Oxo-OPC8-CoA (R07891, EC 2.3.1.16). Catalysed by acetyl-CoA acyltransferase: CCALI_02776.
- 3-Oxo-OPC6-CoA <=> OPC4-CoA. OPC4-CoA + Acetyl-CoA <=> CoA + 3-Oxo-OPC6-CoA (R07895, EC 2.3.1.16). Catalysed by acetyl-CoA acyltransferase: CCALI_02776.
- 3-Oxo-OPC4-CoA <=> (+)-7-Isojasmonic acid CoA. (+)-7-Isojasmonic acid CoA + Acetyl-CoA <=> CoA + 3-Oxo-OPC4-CoA (R07899, EC 2.3.1.16). Catalysed by acetyl-CoA acyltransferase: CCALI_02776.
- Dolichyl phosphate <=> Dolichyl beta-D-glucosyl phosphate. UDP-glucose + Dolichyl phosphate <=> UDP + Dolichyl beta-D-glucosyl phosphate (R01005, EC 2.4.1.117). Catalysed by dolichyl-phosphate beta-glucosyltransferase: CCALI_00164.
- Pyruvate <=> Phosphoenolpyruvate. ATP + Pyruvate + Orthophosphate <=> AMP + Phosphoenolpyruvate + Diphosphate (R00206, EC 2.7.9.1). Catalysed by pyruvate, orthophosphate dikinase: CCALI_01585.
- 2-Oxoglutarate <=> L-Glutamate. L-Glutamate + NADP+ + H2O <=> 2-Oxoglutarate + Ammonia + NADPH + H+ (R00248, EC 1.4.1.13, 1.4.1.3). Catalysed by glutamate dehydrogenase (NAD(P)+): CCALI_00041; glutamate synthase (NADPH) small chain: CCALI_02688.
- D-Erythrose 4-phosphate + Glycerone phosphate <=> Sedoheptulose 1,7-bisphosphate. Sedoheptulose 1,7-bisphosphate <=> Glycerone phosphate + D-Erythrose 4-phosphate (R01829, EC 4.1.2.13). Catalysed by fructose-bisphosphate aldolase, class II: CCALI_02734; fructose-bisphosphate aldolase, class I: CCALI_01682.
- 5'-Methylthioadenosine <=> 5-Methylthio-D-ribose. 5'-Methylthioadenosine + H2O <=> Adenine + 5-Methylthio-D-ribose (R01401, EC 3.2.2.9). Catalysed by adenosylhomocysteine nucleosidase: CCALI_00060.
- 5'-Methylthioadenosine <=> S-Methyl-5-thio-D-ribose 1-phosphate. 5'-Methylthioadenosine + Orthophosphate <=> Adenine + S-Methyl-5-thio-D-ribose 1-phosphate (R01402, EC 2.4.2.28). Catalysed by 5'-methylthioadenosine phosphorylase: CCALI_00672.
- S-Methyl-5-thio-D-ribose 1-phosphate <=> S-Methyl-5-thio-D-ribulose 1-phosphate (R04420, EC 5.3.1.23). Catalysed by methylthioribose-1-phosphate isomerase: CCALI_00673.
- trans-Anhydromevalonate 5-phosphate <=> Isopentenyl phosphate. trans-Anhydromevalonate 5-phosphate <=> Isopentenyl phosphate + CO2 (R12895, EC 4.1.1.126). Catalysed by flavin prenyltransferase: CCALI_02785.
- (S)-2-Hydroxyglutarate <=> 2-Oxoglutarate. (S)-2-Hydroxyglutarate + Quinone <=> 2-Oxoglutarate + Hydroquinone (R12217, EC 1.1.5.13). Catalysed by (S)-2-hydroxyglutarate dehydrogenase: CCALI_01273.
- L-Glutamate <=> L-Glutamyl-tRNA(Glu). tRNA(Glu) + L-Glutamate + ATP <=> L-Glutamyl-tRNA(Glu) + Diphosphate + AMP (R05578, EC 6.1.1.17). Catalysed by glutamyl-tRNA synthetase: CCALI_00282.
- Glycolate + Oxygen <=> Glyoxylate + Hydrogen peroxide (R00475, EC 1.1.3.15). Catalysed by glycolate dehydrogenase FAD-linked subunit: CCALI_01855; glycolate dehydrogenase FAD-binding subunit: CCALI_00298; glycolate dehydrogenase iron-sulfur subunit: CCALI_00166.
- Glyoxylate + L-Glutamate <=> 2-Oxoglutarate + Glycine. Glycine + 2-Oxoglutarate <=> Glyoxylate + L-Glutamate (R00372, EC 2.6.1.44). Catalysed by alanine-glyoxylate transaminase / serine-glyoxylate transaminase / serine-pyruvate transaminase: CCALI_00465.
- Glyoxylate <=> Glycine. L-Alanine + Glyoxylate <=> Pyruvate + Glycine (R00369, EC 2.6.1.44). Catalysed by alanine-glyoxylate transaminase / serine-glyoxylate transaminase / serine-pyruvate transaminase: CCALI_00465.
- Uridine <=> alpha-D-Ribose 1-phosphate. Uridine + Orthophosphate <=> Uracil + alpha-D-Ribose 1-phosphate (R01876, EC 2.4.2.2). Catalysed by pyrimidine-nucleoside phosphorylase: CCALI_00823.
- 1-Deoxy-D-xylulose 5-phosphate + Iminoglycine + Thiocarboxy-[sulfur-carrier protein] <=> 2-[(2R,5Z)-2-Carboxy-4-methylthiazol-5(2H)-ylidene]ethyl phosphate. 1-Deoxy-D-xylulose 5-phosphate + Iminoglycine + Thiocarboxy-[sulfur-carrier protein] <=> 2-[(2R,5Z)-2-Carboxy-4-methylthiazol-5(2H)-ylidene]ethyl phosphate + Sulfur-carrier protein + 2 H2O (R10247, EC 2.8.1.10). Catalysed by thiazole synthase: CCALI_01651.
- Aminoimidazole ribotide <=> 4-Amino-2-methyl-5-(phosphooxymethyl)pyrimidine. Aminoimidazole ribotide + S-Adenosyl-L-methionine <=> 4-Amino-2-methyl-5-(phosphooxymethyl)pyrimidine + 5'-Deoxyadenosine + L-Methionine + Formate + CO (R03472, EC 4.1.99.17). Catalysed by phosphomethylpyrimidine synthase: CCALI_01649.
- 4-Amino-2-methyl-5-(phosphooxymethyl)pyrimidine <=> 4-Amino-5-hydroxymethyl-2-methylpyrimidine diphosphate. ATP + 4-Amino-2-methyl-5-(phosphooxymethyl)pyrimidine <=> ADP + 4-Amino-5-hydroxymethyl-2-methylpyrimidine diphosphate (R04509, EC 2.7.4.7). Catalysed by hydroxymethylpyrimidine/phosphomethylpyrimidine kinase: CCALI_01648.
- 1,4-Dihydroxy-2-naphthoate + all-trans-Polyprenyl diphosphate <=> Demethylmenaquinol. all-trans-Polyprenyl diphosphate + 1,4-Dihydroxy-2-naphthoate <=> Demethylmenaquinol + Diphosphate + CO2 (R10757, EC 2.5.1.74). Catalysed by 1,4-dihydroxy-2-naphthoate polyprenyltransferase: CCALI_01628.
- Demethylmenaquinol <=> Menaquinol. Demethylmenaquinol + S-Adenosyl-L-methionine <=> Menaquinol + S-Adenosyl-L-homocysteine (R09736, EC 2.1.1.163). Catalysed by demethylmenaquinone methyltransferase / 2-methoxy-6-polyprenyl-1,4-benzoquinol methylase: CCALI_01630.
- 4-Hydroxybenzoate + all-trans-Polyprenyl diphosphate <=> 4-Hydroxy-3-polyprenylbenzoate. all-trans-Polyprenyl diphosphate + 4-Hydroxybenzoate <=> 4-Hydroxy-3-polyprenylbenzoate + Diphosphate (R05000, EC 2.5.1.39). Catalysed by 4-hydroxybenzoate polyprenyltransferase: CCALI_02784.
- 4-Hydroxy-3-polyprenylbenzoate <=> 2-Polyprenylphenol. 2-Polyprenylphenol + CO2 <=> 4-Hydroxy-3-polyprenylbenzoate (R04985, EC 4.1.1.98). Catalysed by 4-hydroxy-3-polyprenylbenzoate decarboxylase: CCALI_02787; flavin prenyltransferase: CCALI_02785.
- 2-Methoxy-6-all-trans-polyprenyl-1,4-benzoquinol <=> 5-Methoxy-2-methyl-3-(all-trans-polyprenyl)benzene-1,4-diol. S-Adenosyl-L-methionine + 2-Methoxy-6-all-trans-polyprenyl-1,4-benzoquinol <=> S-Adenosyl-L-homocysteine + 5-Methoxy-2-methyl-3-(all-trans-polyprenyl)benzene-1,4-diol (R09737, EC 2.1.1.201). Catalysed by demethylmenaquinone methyltransferase / 2-methoxy-6-polyprenyl-1,4-benzoquinol methylase: CCALI_01630.
- UDP-glucose <=> UDP-glucuronate. UDP-glucose + H2O + 2 NAD+ <=> UDP-glucuronate + 2 NADH + 2 H+ (R00286, EC 1.1.1.22). Catalysed by UDPglucose 6-dehydrogenase: CCALI_00727.
- Xylitol <=> D-Xylulose. Xylitol + NAD+ <=> D-Xylulose + NADH + H+ (R01896, EC 1.1.1.14). Catalysed by L-iditol 2-dehydrogenase: CCALI_00131, CCALI_00132, CCALI_01537, CCALI_02024, CCALI_02191, CCALI_02349.
- D-Xylulose <=> D-Xylulose 5-phosphate. ATP + D-Xylulose <=> ADP + D-Xylulose 5-phosphate (R01639, EC 2.7.1.17). Catalysed by xylulokinase: CCALI_02069.
- Tetracycline <=> Chlortetracycline. Tetracycline + FADH2 + Cl- + Oxygen + H+ <=> Chlortetracycline + FAD + 2 H2O (R11478, EC 1.14.19.49). Catalysed by tetracycline 7-halogenase / FADH2 O2-dependent halogenase: CCALI_00884.
- 3-Oxoadipyl-CoA <=> Succinyl-CoA. Succinyl-CoA + Acetyl-CoA <=> CoA + 3-Oxoadipyl-CoA (R00829, EC 2.3.1.16). Catalysed by acetyl-CoA acyltransferase: CCALI_02776.
- Glycine <=> Iminoglycine. Glycine + Oxygen <=> Iminoglycine + Hydrogen peroxide (R07463, EC 1.4.3.19). Catalysed by glycine oxidase: CCALI_01650.
- Anthraniloyl-CoA <=> 2-Methylquinolin-4-ol. Anthraniloyl-CoA + 2 Malonyl-CoA <=> 2-Methylquinolin-4-ol + 3 CO2 + 3 CoA (R12049, EC 2.3.1.-). Catalysed by acyl carrier protein: CCALI_00237.
- Indoleglycerol phosphate <=> Indole. Indoleglycerol phosphate <=> Indole + D-Glyceraldehyde 3-phosphate (R02340, EC 4.2.1.20). Catalysed by tryptophan synthase alpha chain: CCALI_02664; tryptophan synthase beta chain: CCALI_02665.
- Acetate <=> Acetyl phosphate. ATP + Acetate <=> ADP + Acetyl phosphate (R00315, EC 2.7.2.1). Catalysed by acetate kinase: CCALI_01837.
- Acetate <=> Acetyl-CoA. ATP + Acetate + CoA <=> AMP + Diphosphate + Acetyl-CoA (R00235, EC 6.2.1.1). Catalysed by acetyl-CoA synthetase: CCALI_01380.
- D-Glucose 1-phosphate <=> UDP-glucose. UTP + D-Glucose 1-phosphate <=> Diphosphate + UDP-glucose (R00289, EC 2.7.7.9). Catalysed by UTP--glucose-1-phosphate uridylyltransferase: CCALI_01908, CCALI_02299.
- L-Gulonate <=> L-Gulono-1,4-lactone. L-Gulono-1,4-lactone + H2O <=> L-Gulonate (R02933, EC 3.1.1.17). Catalysed by gluconolactonase: CCALI_00358.
- 5,10-Methylenetetrahydrofolate <=> 5-Methyltetrahydrofolate. 5-Methyltetrahydrofolate + NAD+ <=> 5,10-Methylenetetrahydrofolate + NADH + H+ (R07168, EC 1.5.1.54). Catalysed by methylenetetrahydrofolate reductase (NADH): CCALI_00332.
- 2-Oxo-3-hydroxy-4-phosphobutanoate <=> O-Phospho-4-hydroxy-L-threonine. O-Phospho-4-hydroxy-L-threonine + 2-Oxoglutarate <=> 2-Oxo-3-hydroxy-4-phosphobutanoate + L-Glutamate (R05085, EC 2.6.1.52). Catalysed by phosphoserine aminotransferase: CCALI_00700.
- 2-Dehydro-3-deoxy-D-gluconate <=> 2-Dehydro-3-deoxy-6-phospho-D-gluconate. ATP + 2-Dehydro-3-deoxy-D-gluconate <=> ADP + 2-Dehydro-3-deoxy-6-phospho-D-gluconate (R01541, EC 2.7.1.45). Catalysed by 2-dehydro-3-deoxygluconokinase: CCALI_02557.
- D-Galactonate <=> 2-Dehydro-3-deoxy-D-galactonate. D-Galactonate <=> 2-Dehydro-3-deoxy-D-galactonate + H2O (R03033, EC 4.2.1.6). Catalysed by galactonate dehydratase: CCALI_01607, CCALI_02789.
- Cadaverine <=> 5-Aminopentanal. Cadaverine + 2-Oxoglutarate <=> 5-Aminopentanal + L-Glutamate (R12214, EC 2.6.1.82). Catalysed by putrescine aminotransferase: CCALI_01419.
- IMP <=> Inosine. IMP + H2O <=> Inosine + Orthophosphate (R01126, EC 3.1.3.5). Catalysed by 5'/3'-nucleotidase: CCALI_02544.
- AMP <=> Adenosine. AMP + H2O <=> Adenosine + Orthophosphate (R00183, EC 3.1.3.5). Catalysed by 5'/3'-nucleotidase: CCALI_02544.
- Adenosine <=> Inosine. Adenosine + H2O <=> Inosine + Ammonia (R01560, EC 3.5.4.4). Catalysed by adenosine deaminase: CCALI_01070.
- Thiamin monophosphate <=> Thiamine. Thiamin monophosphate + H2O <=> Thiamine + Orthophosphate (R02135, EC 3.1.3.100). Catalysed by ribosome biogenesis GTPase / thiamine phosphate phosphatase: CCALI_01898.
- Thiamine <=> Thiamin diphosphate. ATP + Thiamine <=> AMP + Thiamin diphosphate (R00619, EC 2.7.6.2). Catalysed by thiamine pyrophosphokinase: CCALI_00381.
- N-Formimino-L-glutamate <=> L-Glutamate. 5-Formiminotetrahydrofolate + L-Glutamate <=> Tetrahydrofolate + N-Formimino-L-glutamate (R02287, EC 2.1.2.5). Catalysed by glutamate formiminotransferase / 5-formyltetrahydrofolate cyclo-ligase: CCALI_01998.
- Amylose <=> Starch (R02110, EC 2.4.1.18). Catalysed by 1,4-alpha-glucan branching enzyme: CCALI_02107.
- S-Adenosyl-L-homocysteine <=> S-Ribosyl-L-homocysteine. S-Adenosyl-L-homocysteine + H2O <=> S-Ribosyl-L-homocysteine + Adenine (R00194, EC 3.2.2.9). Catalysed by adenosylhomocysteine nucleosidase: CCALI_00060.
- L-Cystathionine <=> L-Cysteine. L-Cystathionine + H2O <=> L-Cysteine + Ammonia + 2-Oxobutanoate (R01001, EC 4.4.1.1). Catalysed by cystathionine gamma-lyase: CCALI_02068.
- 7,8-Dihydroneopterin 3'-triphosphate <=> 6-Pyruvoyltetrahydropterin. 7,8-Dihydroneopterin 3'-triphosphate <=> 6-Pyruvoyltetrahydropterin + Triphosphate (R04286, EC 4.2.3.12). Catalysed by 6-pyruvoyltetrahydropterin/6-carboxytetrahydropterin synthase: CCALI_00091, CCALI_01012.
- (2R)-O-Phospho-3-sulfolactate <=> (2R)-3-Sulfolactate. (2R)-O-Phospho-3-sulfolactate + H2O <=> (2R)-3-Sulfolactate + Orthophosphate (R05789, EC 3.1.3.71). Catalysed by 2-phosphosulfolactate phosphatase: CCALI_02619.
- (2R)-3-Sulfolactate <=> 3-Sulfopyruvate. (2R)-3-Sulfolactate + NAD+ <=> 3-Sulfopyruvate + NADH + H+ (R07136, EC 1.1.1.37). Catalysed by malate dehydrogenase: CCALI_00260.
- D-Mannonate <=> 2-Dehydro-3-deoxy-D-gluconate. D-Mannonate <=> 2-Dehydro-3-deoxy-D-gluconate + H2O (R05606, EC 4.2.1.8). Catalysed by mannonate dehydratase: CCALI_00675.
- 3-(4-Hydroxyphenyl)pyruvate <=> Homogentisate. 3-(4-Hydroxyphenyl)pyruvate + Oxygen <=> Homogentisate + CO2 (R02521, EC 1.13.11.27). Catalysed by 4-hydroxyphenylpyruvate dioxygenase: CCALI_02623.
- Homogentisate <=> 4-Maleylacetoacetate. Homogentisate + Oxygen <=> 4-Maleylacetoacetate (R02519, EC 1.13.11.5). Catalysed by homogentisate 1,2-dioxygenase: CCALI_02445.
- O-Phospho-L-homoserine <=> L-Threonine. O-Phospho-L-homoserine + H2O <=> L-Threonine + Orthophosphate (R01466, EC 4.2.3.1). Catalysed by threonine synthase: CCALI_00394, CCALI_01644.
- D-Tagaturonate <=> D-Altronate. D-Altronate + NAD+ <=> D-Tagaturonate + NADH + H+ (R02555, EC 1.1.1.58). Catalysed by tagaturonate reductase: CCALI_02602.
- Sarcosine <=> Glycine. Sarcosine + H2O + Oxygen <=> Glycine + Formaldehyde + Hydrogen peroxide (R00610, EC 1.5.3.1). Catalysed by sarcosine oxidase: CCALI_01332.
- D-Glucose 1-phosphate <=> CDP-glucose. CTP + D-Glucose 1-phosphate <=> Diphosphate + CDP-glucose (R00956, EC 2.7.7.33). Catalysed by glucose-1-phosphate cytidylyltransferase: CCALI_01662.
- CDP-4-dehydro-6-deoxy-D-glucose <=> CDP-4-dehydro-3,6-dideoxy-D-glucose. CDP-4-dehydro-3,6-dideoxy-D-glucose + NAD+ + H2O <=> CDP-4-dehydro-6-deoxy-D-glucose + NADH + H+ (R03391, EC 1.17.1.1). Catalysed by CDP-4-dehydro-6-deoxyglucose reductase, E1: CCALI_02125.
- CDP-4-dehydro-6-deoxy-D-glucose <=> CDP-4-dehydro-3,6-dideoxy-D-glucose. CDP-4-dehydro-3,6-dideoxy-D-glucose + NADP+ + H2O <=> CDP-4-dehydro-6-deoxy-D-glucose + NADPH + H+ (R03392, EC 1.17.1.1). Catalysed by CDP-4-dehydro-6-deoxyglucose reductase, E1: CCALI_02125.
- CDP-3,6-dideoxy-D-glucose <=> CDP-3,6-dideoxy-D-mannose (R04266, EC 5.1.3.10). Catalysed by CDP-paratose 2-epimerase: CCALI_02423.
- Decaprenol phosphate + UDP-N-acetyl-D-glucosamine <=> GlcNAc-pyrophosphoryldecaprenol. UDP-N-acetyl-D-glucosamine + Decaprenol phosphate <=> UMP + GlcNAc-pyrophosphoryldecaprenol (R12075, EC 2.7.8.35). Catalysed by UDP-GlcNAc:undecaprenyl-phosphate/decaprenyl-phosphate GlcNAc-1-phosphate transferase: CCALI_02825.
- 1D-myo-Inositol 3-phosphate <=> myo-Inositol. 1D-myo-Inositol 3-phosphate + H2O <=> myo-Inositol + Orthophosphate (R01187, EC 3.1.3.25). Catalysed by myo-inositol-1(or 4)-monophosphatase: CCALI_00323, CCALI_01110.
- UDP-alpha-D-galactose <=> UDP-glucose. UDP-glucose <=> UDP-alpha-D-galactose (R00291, EC 5.1.3.2). Catalysed by UDP-glucose 4-epimerase: CCALI_00572.
- 1-Acyl-sn-glycerol 3-phosphate <=> Phosphatidate. Phosphatidate + CoA <=> 1-Acyl-sn-glycerol 3-phosphate + Acyl-CoA (R02241, EC 2.3.1.51). Catalysed by 1-acyl-sn-glycerol-3-phosphate acyltransferase: CCALI_01653, CCALI_02615.
- Monodechloroaminopyrrolnitrin <=> Aminopyrrolnitrin. Monodechloroaminopyrrolnitrin + FADH2 + Cl- + Oxygen + H+ <=> Aminopyrrolnitrin + FAD + 2 H2O (R11106, EC 1.14.19.-). Catalysed by tetracycline 7-halogenase / FADH2 O2-dependent halogenase: CCALI_00884.
- GMP <=> Guanosine. GMP + H2O <=> Guanosine + Orthophosphate (R01227, EC 3.1.3.5). Catalysed by 5'/3'-nucleotidase: CCALI_02544.
- 4-Amino-5-hydroxymethyl-2-methylpyrimidine <=> 4-Amino-2-methyl-5-(phosphooxymethyl)pyrimidine. ATP + 4-Amino-5-hydroxymethyl-2-methylpyrimidine <=> ADP + 4-Amino-2-methyl-5-(phosphooxymethyl)pyrimidine (R03471, EC 2.7.1.49). Catalysed by hydroxymethylpyrimidine/phosphomethylpyrimidine kinase: CCALI_01648.
- 1,6-Anhydro-N-acetyl-beta-muramate <=> N-Acetylmuramic acid 6-phosphate. ATP + 1,6-Anhydro-N-acetyl-beta-muramate + H2O <=> ADP + N-Acetylmuramic acid 6-phosphate (R12755, EC 2.7.1.170). Catalysed by anhydro-N-acetylmuramic acid kinase: CCALI_02834.
- Prephenate <=> Phenylpyruvate. Prephenate <=> Phenylpyruvate + H2O + CO2 (R01373, EC 4.2.1.51). Catalysed by chorismate mutase / prephenate dehydratase: CCALI_01860.
- Phenylpyruvate <=> L-Phenylalanine. L-Phenylalanine + 2-Oxoglutarate <=> Phenylpyruvate + L-Glutamate (R00694, EC 2.6.1.1, 2.6.1.9). Catalysed by aspartate aminotransferase: CCALI_00816; histidinol-phosphate aminotransferase: CCALI_02390.
- 4-Aminobutanoate <=> Succinate semialdehyde. 4-Aminobutanoate + 2-Oxoglutarate <=> Succinate semialdehyde + L-Glutamate (R01648, EC 2.6.1.19). Catalysed by 4-aminobutyrate aminotransferase: CCALI_01387.
- Phosphatidate <=> CDP-diacylglycerol. CTP + Phosphatidate <=> Diphosphate + CDP-diacylglycerol (R01799, EC 2.7.7.41). Catalysed by phosphatidate cytidylyltransferase: CCALI_01090.
- L-Arogenate <=> L-Phenylalanine. L-Arogenate <=> L-Phenylalanine + H2O + CO2 (R00691, EC 4.2.1.51). Catalysed by chorismate mutase / prephenate dehydratase: CCALI_01860.
- Nitrite <=> Ammonia. Ammonia + 2 H2O + 6 Oxidized ferredoxin <=> Nitrite + 6 Reduced ferredoxin + 6 H+ (R00790, EC 1.7.7.1). Catalysed by ferredoxin-nitrite reductase: CCALI_00759.
- Starch <=> D-Glucose 1-phosphate. Starch + Orthophosphate <=> Amylose + D-Glucose 1-phosphate (R02111, EC 2.4.1.1). Catalysed by glycogen phosphorylase: CCALI_01558.
- UDP-N-acetyl-alpha-D-glucosamine <=> UDP-N-acetyl-D-mannosamine (R00420, EC 5.1.3.14). Catalysed by UDP-N-acetylglucosamine 2-epimerase (non-hydrolysing): CCALI_02485.
- Hexadecanoic acid <=> Palmitoyl-CoA. ATP + Hexadecanoic acid + CoA <=> AMP + Palmitoyl-CoA + Diphosphate (R01280, EC 6.2.1.3). Catalysed by long-chain-fatty-acid---CoA ligase: CCALI_00336, CCALI_01176, CCALI_01952.
- Ubiquinone + NADH + H+ => Ubiquinol + NAD+. Ubiquinone + NADH + H+ + 4 H+ <=> Ubiquinol + NAD+ + 4 H+ (R11945, EC 7.1.1.2). Catalysed by NADH-quinone oxidoreductase subunit A: CCALI_01777; NADH-quinone oxidoreductase subunit B: CCALI_01579; NADH-quinone oxidoreductase subunit C: CCALI_01776; NADH-quinone oxidoreductase subunit D: CCALI_01775; NADH-quinone oxidoreductase subunit F: CCALI_01773; NADH-quinone oxidoreductase subunit H: CCALI_01770; NADH-quinone oxidoreductase subunit I: CCALI_01578; NADH-quinone oxidoreductase subunit J: CCALI_01769; NADH-quinone oxidoreductase subunit K: CCALI_01768; NADH-quinone oxidoreductase subunit L: CCALI_01767; NADH-quinone oxidoreductase subunit M: CCALI_01766; NADH-quinone oxidoreductase subunit N: CCALI_01765; NADH dehydrogenase (ubiquinone) flavoprotein 2: CCALI_01774.
- D-Ribose 5-phosphate <=> 5-Phospho-alpha-D-ribose 1-diphosphate. ATP + D-Ribose 5-phosphate <=> AMP + 5-Phospho-alpha-D-ribose 1-diphosphate (R01049, EC 2.7.6.1). Catalysed by ribose-phosphate pyrophosphokinase: CCALI_01339, CCALI_02276.
- D-Ribose 5-phosphate + D-Glyceraldehyde 3-phosphate + L-Glutamine <=> Pyridoxal phosphate. D-Ribose 5-phosphate + D-Glyceraldehyde 3-phosphate + L-Glutamine <=> Pyridoxal phosphate + L-Glutamate + 3 H2O + Orthophosphate (R10089, EC 4.3.3.6). Catalysed by pyridoxal 5'-phosphate synthase pdxS subunit: CCALI_02632; pyridoxal 5'-phosphate synthase pdxT subunit: CCALI_00268.
- 2-Oxoadipate <=> Glutaryl-CoA. 2-Oxoadipate + CoA + NAD+ <=> Glutaryl-CoA + CO2 + NADH + H+ (R01933, EC 1.2.1.-). Catalysed by dihydrolipoyl dehydrogenase: CCALI_00365; 2-oxoglutarate dehydrogenase E2 component (dihydrolipoamide succinyltransferase): CCALI_01642.
- Malonyl-[acyl-carrier protein] + Hexadecanoyl-[acp] <=> 3-Oxostearoyl-[acp]. Hexadecanoyl-[acp] + Malonyl-[acyl-carrier protein] <=> 3-Oxostearoyl-[acp] + Acyl-carrier protein + CO2 (R07762, EC 2.3.1.179). Catalysed by 3-oxoacyl-[acyl-carrier-protein] synthase II: CCALI_00236.

The pathway described above: Metabolic pathways - Chthonomonas calidirosea
KEGG pathway ccz01100
